Microbial metabolism in diverse environments - Stenotrophomonas maltophilia JV3 (part 1 of 2)
KEGG pathway buj01120
Organism: Stenotrophomonas maltophilia JV3 (Prokaryotes > Bacteria > other Gammaproteobacteria > Stenotrophomonas)
Genes are placed on KEGG's reference pathway by orthology. The organism may not use every step.
Class: Pathway map

## Methylcitrate cycle (module M00982, complete in this genome)
1. Oxaloacetate + Propanoyl-CoA <=> 2-Methylcitrate. 2-Methylcitrate + CoA <=> Propanoyl-CoA + Oxaloacetate + H2O (R00931, EC 2.3.3.5). Catalysed by 2-methylcitrate synthase: BurJV3_3057.
2. 2-Methylcitrate <=> 2-Methyl-trans-aconitate. 2-Methylcitrate <=> 2-Methyl-trans-aconitate + H2O (R11263, EC 4.2.1.117). Catalysed by 2-methylcitrate dehydratase (2-methyl-trans-aconitate forming): BurJV3_3056.
3. 2-Methyl-trans-aconitate <=> (Z)-But-2-ene-1,2,3-tricarboxylate (R11264, EC 5.3.3.-). Catalysed by 2-methylaconitate isomerase: BurJV3_3053.
* Alternative to steps 2-3: 2-Methylcitrate <=> (Z)-But-2-ene-1,2,3-tricarboxylate. 2-Methylcitrate <=> (Z)-But-2-ene-1,2,3-tricarboxylate + H2O (R04424, EC 4.2.1.79). Catalysed by 2-methylcitrate dehydratase: BurJV3_3052.
4. (Z)-But-2-ene-1,2,3-tricarboxylate <=> (2S,3R)-3-Hydroxybutane-1,2,3-tricarboxylate. (2S,3R)-3-Hydroxybutane-1,2,3-tricarboxylate <=> (Z)-But-2-ene-1,2,3-tricarboxylate + H2O (R04425, EC 4.2.1.99). Catalysed by aconitate hydratase 2 / 2-methylisocitrate dehydratase: BurJV3_1898; aconitate hydratase A / 2-methylisocitrate dehydratase: BurJV3_1895.
5. (2S,3R)-3-Hydroxybutane-1,2,3-tricarboxylate <=> Succinate. (2S,3R)-3-Hydroxybutane-1,2,3-tricarboxylate <=> Pyruvate + Succinate (R00409, EC 4.1.3.30). Catalysed by isocitrate/methylisocitrate lyase: BurJV3_0185; methylisocitrate lyase: BurJV3_3058.
6. Succinate <=> Fumarate. Quinone + Succinate <=> Hydroquinone + Fumarate (R02164, EC 1.3.5.1). Catalysed by succinate dehydrogenase flavoprotein subunit: BurJV3_1584; succinate dehydrogenase iron-sulfur subunit: BurJV3_1585; succinate dehydrogenase cytochrome b subunit: BurJV3_1582; succinate dehydrogenase membrane anchor subunit: BurJV3_1583.
7. Fumarate <=> (S)-Malate. (S)-Malate <=> Fumarate + H2O (R01082, EC 4.2.1.2). Catalysed by fumarate hydratase, class I: BurJV3_2672; fumarate hydratase, class II: BurJV3_2641.
8. (S)-Malate <=> Oxaloacetate. (S)-Malate + NAD+ <=> Oxaloacetate + NADH + H+ (R00342, EC 1.1.1.37). Catalysed by malate dehydrogenase: BurJV3_0796. Alternatively: (S)-Malate + Quinone <=> Oxaloacetate + Hydroquinone (R00361, EC 1.1.5.4). Catalysed by malate dehydrogenase (quinone): BurJV3_1068.

## Pentose phosphate pathway, oxidative phase, glucose-6P => ribulose-5P (module M00006, complete in this genome)
1. beta-D-Glucose 6-phosphate <=> D-Glucono-1,5-lactone 6-phosphate. beta-D-Glucose 6-phosphate + NADP+ <=> D-Glucono-1,5-lactone 6-phosphate + NADPH + H+ (R02736, EC 1.1.1.363, 1.1.1.49). Catalysed by glucose-6-phosphate 1-dehydrogenase: BurJV3_1579. Alternatively: beta-D-Glucose 6-phosphate + NAD+ <=> D-Glucono-1,5-lactone 6-phosphate + NADH + H+ (R10907, EC 1.1.1.363). Catalysed by glucose-6-phosphate 1-dehydrogenase: BurJV3_1579.
2. D-Glucono-1,5-lactone 6-phosphate <=> 6-Phospho-D-gluconate. D-Glucono-1,5-lactone 6-phosphate + H2O <=> 6-Phospho-D-gluconate (R02035, EC 3.1.1.31). Catalysed by 6-phosphogluconolactonase: BurJV3_1577.
3. 6-Phospho-D-gluconate <=> D-Ribulose 5-phosphate. 6-Phospho-D-gluconate + NADP+ <=> D-Ribulose 5-phosphate + CO2 + NADPH + H+ (R01528, EC 1.1.1.44). Catalysed by 6-phosphogluconate dehydrogenase: BurJV3_3481. Alternatively: 6-Phospho-D-gluconate + NAD+ <=> D-Ribulose 5-phosphate + CO2 + NADH + H+ (R10221, EC 1.1.1.343). Catalysed by 6-phosphogluconate dehydrogenase: BurJV3_3481.

## Pentose phosphate pathway, non-oxidative phase, fructose-6P => ribose-5P (module M00007, complete in this genome)
1. D-Fructose 6-phosphate + D-Glyceraldehyde 3-phosphate <=> D-Erythrose 4-phosphate + D-Xylulose 5-phosphate (R01067, EC 2.2.1.1). Catalysed by transketolase: BurJV3_3259.
2. D-Erythrose 4-phosphate + D-Fructose 6-phosphate <=> Sedoheptulose 7-phosphate + D-Glyceraldehyde 3-phosphate. Sedoheptulose 7-phosphate + D-Glyceraldehyde 3-phosphate <=> D-Erythrose 4-phosphate + D-Fructose 6-phosphate (R08575, EC 2.2.1.2). Catalysed by transaldolase: BurJV3_0697.
3. Sedoheptulose 7-phosphate + D-Glyceraldehyde 3-phosphate <=> D-Ribose 5-phosphate + D-Xylulose 5-phosphate (R01641, EC 2.2.1.1). Catalysed by transketolase: BurJV3_3259.
4. D-Xylulose 5-phosphate <=> D-Ribulose 5-phosphate. D-Ribulose 5-phosphate <=> D-Xylulose 5-phosphate (R01529, EC 5.1.3.1). Catalysed by ribulose-phosphate 3-epimerase: BurJV3_3758.
5. D-Ribulose 5-phosphate <=> D-Ribose 5-phosphate. Reaction R01056. No gene is listed for this step.

## Entner-Doudoroff pathway, glucose-6P => glyceraldehyde-3P + pyruvate (module M00008, complete in this genome)
1. beta-D-Glucose 6-phosphate <=> D-Glucono-1,5-lactone 6-phosphate. Reaction R02736 (BurJV3_1579), as in step 1 of module M00006.
2. D-Glucono-1,5-lactone 6-phosphate <=> 6-Phospho-D-gluconate. Reaction R02035 (BurJV3_1577), as in step 2 of module M00006.
3. 6-Phospho-D-gluconate <=> 2-Dehydro-3-deoxy-6-phospho-D-gluconate. 6-Phospho-D-gluconate <=> 2-Dehydro-3-deoxy-6-phospho-D-gluconate + H2O (R02036, EC 4.2.1.12). Catalysed by phosphogluconate dehydratase: BurJV3_1576.
4. 2-Dehydro-3-deoxy-6-phospho-D-gluconate <=> D-Glyceraldehyde 3-phosphate + Pyruvate (R05605, EC 4.1.2.14). Catalysed by 2-dehydro-3-deoxyphosphogluconate aldolase / (4S)-4-hydroxy-2-oxoglutarate aldolase: BurJV3_0028, BurJV3_1575.

## Pentose phosphate pathway (Pentose phosphate cycle) (module M00004, partly present)
1. beta-D-Glucose 6-phosphate <=> D-Glucono-1,5-lactone 6-phosphate. Reaction R02736 (BurJV3_1579), as in step 1 of module M00006. Alternatively: Reaction R10907 (BurJV3_1579), as in step 1 of module M00006.
2. D-Glucono-1,5-lactone 6-phosphate <=> 6-Phospho-D-gluconate. Reaction R02035 (BurJV3_1577), as in step 2 of module M00006.
3. 6-Phospho-D-gluconate <=> D-Ribulose 5-phosphate. Reaction R01528 (BurJV3_3481), as in step 3 of module M00006. Alternatively: Reaction R10221 (BurJV3_3481), as in step 3 of module M00006.
4. D-Ribulose 5-phosphate <=> D-Xylulose 5-phosphate. Reaction R01529 (BurJV3_3758), as in step 4 of module M00007.
5. From the product of step 3: D-Ribulose 5-phosphate <=> D-Ribose 5-phosphate. Reaction R01056. No gene is listed for this step.
6. D-Ribose 5-phosphate + D-Xylulose 5-phosphate <=> Sedoheptulose 7-phosphate + D-Glyceraldehyde 3-phosphate. Reaction R01641 (BurJV3_3259), as in step 3 of module M00007.
7. Sedoheptulose 7-phosphate + D-Glyceraldehyde 3-phosphate <=> D-Erythrose 4-phosphate + D-Fructose 6-phosphate. Reaction R08575 (BurJV3_0697), as in step 2 of module M00007.
8. D-Erythrose 4-phosphate + D-Xylulose 5-phosphate <=> D-Fructose 6-phosphate + D-Glyceraldehyde 3-phosphate. Reaction R01067 (BurJV3_3259), as in step 1 of module M00007.
9. D-Fructose 6-phosphate <=> alpha-D-Glucose 6-phosphate. alpha-D-Glucose 6-phosphate <=> D-Fructose 6-phosphate (R13199, EC 5.3.1.9). Catalysed by glucose-6-phosphate isomerase: BurJV3_1569.
10. alpha-D-Glucose 6-phosphate <=> beta-D-Glucose 6-phosphate (R02739, EC 5.1.3.15, 5.3.1.9). Catalysed by glucose-6-phosphate 1-epimerase: BurJV3_4042; glucose-6-phosphate isomerase: BurJV3_1569.

## Reductive pentose phosphate cycle (Calvin cycle) (module M00165, partly present)
1. CO2 + D-Ribulose 1,5-bisphosphate <=> 3-Phospho-D-glycerate. Reaction R00024. No gene is listed for this step.
2. 3-Phospho-D-glycerate <=> 3-Phospho-D-glyceroyl phosphate. ATP + 3-Phospho-D-glycerate <=> ADP + 3-Phospho-D-glyceroyl phosphate (R01512, EC 2.7.2.3). Catalysed by phosphoglycerate kinase: BurJV3_3245.
3. 3-Phospho-D-glyceroyl phosphate <=> D-Glyceraldehyde 3-phosphate. D-Glyceraldehyde 3-phosphate + Orthophosphate + NAD+ <=> 3-Phospho-D-glyceroyl phosphate + NADH + H+ (R01061, EC 1.2.1.12). Catalysed by glyceraldehyde 3-phosphate dehydrogenase (phosphorylating): BurJV3_3248.
4. D-Glyceraldehyde 3-phosphate <=> Glycerone phosphate (R01015, EC 5.3.1.1). Catalysed by triosephosphate isomerase (TIM): BurJV3_2858.
5. D-Glyceraldehyde 3-phosphate + Glycerone phosphate <=> D-Fructose 1,6-bisphosphate. D-Fructose 1,6-bisphosphate <=> Glycerone phosphate + D-Glyceraldehyde 3-phosphate (R01068, EC 4.1.2.13). Catalysed by fructose-bisphosphate aldolase, class I: BurJV3_3242.
6. D-Fructose 1,6-bisphosphate <=> D-Fructose 6-phosphate. D-Fructose 1,6-bisphosphate + H2O <=> D-Fructose 6-phosphate + Orthophosphate (R00762, EC 3.1.3.11). Catalysed by fructose-1,6-bisphosphatase I: BurJV3_0019.
7. D-Fructose 6-phosphate + D-Glyceraldehyde 3-phosphate <=> D-Erythrose 4-phosphate + D-Xylulose 5-phosphate. Reaction R01067 (BurJV3_3259), as in step 1 of module M00007.
8. D-Erythrose 4-phosphate + Glycerone phosphate <=> Sedoheptulose 1,7-bisphosphate. Sedoheptulose 1,7-bisphosphate <=> Glycerone phosphate + D-Erythrose 4-phosphate (R01829, EC 4.1.2.13). Catalysed by fructose-bisphosphate aldolase, class I: BurJV3_3242.
9. From the product of step 7: D-Erythrose 4-phosphate + D-Fructose 6-phosphate <=> Sedoheptulose 7-phosphate + D-Glyceraldehyde 3-phosphate. Reaction R08575 (BurJV3_0697), as in step 2 of module M00007.
10. From the product of step 8: Sedoheptulose 1,7-bisphosphate <=> Sedoheptulose 7-phosphate. Reaction R01845. No gene is listed for this step.
11. Sedoheptulose 7-phosphate + D-Glyceraldehyde 3-phosphate <=> D-Ribose 5-phosphate + D-Xylulose 5-phosphate. Reaction R01641 (BurJV3_3259), as in step 3 of module M00007.
12. D-Ribose 5-phosphate <=> D-Ribulose 5-phosphate. Reaction R01056. No gene is listed for this step.
13. From the product of step 11: D-Xylulose 5-phosphate <=> D-Ribulose 5-phosphate. Reaction R01529 (BurJV3_3758), as in step 4 of module M00007.
14. D-Ribulose 5-phosphate <=> D-Ribulose 1,5-bisphosphate. Reaction R01523. No gene is listed for this step.

## Reductive citrate cycle (Arnon-Buchanan cycle) (module M00173, partly present)
1. Acetyl-CoA <=> Pyruvate. Reaction R01196 or R10866. No gene is listed for this step.
2. Pyruvate <=> Phosphoenolpyruvate. ATP + Pyruvate + H2O <=> AMP + Phosphoenolpyruvate + Orthophosphate (R00199, EC 2.7.9.2). Catalysed by pyruvate, water dikinase: BurJV3_2484.
3. Phosphoenolpyruvate <=> Oxaloacetate. Orthophosphate + Oxaloacetate <=> H2O + Phosphoenolpyruvate + CO2 (R00345, EC 4.1.1.31). Catalysed by phosphoenolpyruvate carboxylase: BurJV3_0643.
4. Oxaloacetate <=> (S)-Malate. Reaction R00342 (BurJV3_0796), as in step 8 of module M00982.
5. (S)-Malate <=> Fumarate. Reaction R01082 (BurJV3_2672, BurJV3_2641), as in step 7 of module M00982.
6. Fumarate <=> Succinate. Reaction R02164 (BurJV3_1584, BurJV3_1585, BurJV3_1582, BurJV3_1583), as in step 6 of module M00982.
7. Succinate <=> Succinyl-CoA. ATP + Succinate + CoA <=> ADP + Orthophosphate + Succinyl-CoA (R00405, EC 6.2.1.5). Catalysed by succinyl-CoA synthetase alpha subunit: BurJV3_3197; succinyl-CoA synthetase beta subunit: BurJV3_3198.
8. Succinyl-CoA <=> 2-Oxoglutarate. Reaction R01197. No gene is listed for this step.
9. 2-Oxoglutarate <=> Isocitrate. Isocitrate + NADP+ <=> 2-Oxoglutarate + CO2 + NADPH + H+ (R00267, EC 1.1.1.42). Catalysed by isocitrate dehydrogenase: BurJV3_3718.
10. Isocitrate <=> cis-Aconitate. Isocitrate <=> cis-Aconitate + H2O (R01900, EC 4.2.1.3). Catalysed by aconitate hydratase 2 / 2-methylisocitrate dehydratase: BurJV3_1898; aconitate hydratase A / 2-methylisocitrate dehydratase: BurJV3_1895.
11. cis-Aconitate <=> Citrate. Citrate <=> cis-Aconitate + H2O (R01325, EC 4.2.1.3). Catalysed by aconitate hydratase 2 / 2-methylisocitrate dehydratase: BurJV3_1898; aconitate hydratase A / 2-methylisocitrate dehydratase: BurJV3_1895.
12. Citrate <=> (3S)-Citryl-CoA. Reaction R01322. No gene is listed for this step.
13. (3S)-Citryl-CoA <=> Oxaloacetate + Acetyl-CoA. Reaction R00354. No gene is listed for this step.

## Dissimilatory nitrate reduction, nitrate => ammonia (module M00530, partly present)
1. Nitrate <=> Nitrite. Nitrite + Acceptor + H2O <=> Nitrate + Reduced acceptor (R00798, EC 1.7.99.-). Catalysed by nitrate reductase / nitrite oxidoreductase, alpha subunit: BurJV3_2292; nitrate reductase / nitrite oxidoreductase, beta subunit: BurJV3_2291; nitrate reductase gamma subunit: BurJV3_2289. Alternatively: Nitrate + Hydroquinone <=> Nitrite + Quinone + H2O (R09497, EC 1.7.5.1). Catalysed by nitrate reductase / nitrite oxidoreductase, alpha subunit: BurJV3_2292; nitrate reductase / nitrite oxidoreductase, beta subunit: BurJV3_2291; nitrate reductase gamma subunit: BurJV3_2289.
2. Nitrite <=> Ammonia. Reaction R00787 or R05712. No gene is listed for this step.

## Further reactions
* Acetyl-CoA <=> Malonyl-CoA. ATP + Acetyl-CoA + HCO3- <=> ADP + Orthophosphate + Malonyl-CoA (R00742, EC 6.4.1.2). Catalysed by acetyl-CoA carboxylase, biotin carboxylase subunit: BurJV3_3685; acetyl-CoA carboxylase carboxyl transferase subunit beta: BurJV3_2866; acetyl-CoA carboxylase biotin carboxyl carrier protein: BurJV3_3684.
* 3-Hydroxypropionyl-CoA <=> Propenoyl-CoA. 3-Hydroxypropionyl-CoA <=> Propenoyl-CoA + H2O (R03045, EC 4.2.1.17). Catalysed by 3-hydroxyacyl-CoA dehydrogenase / enoyl-CoA hydratase / 3-hydroxybutyryl-CoA epimerase: BurJV3_3012.
* Propenoyl-CoA <=> Propanoyl-CoA. Propanoyl-CoA + NADP+ <=> Propenoyl-CoA + NADPH + H+ (R00919, EC 1.3.1.-). Catalysed by acrylyl-CoA reductase (NADPH): BurJV3_2539, BurJV3_3045.
* Crotonoyl-CoA <=> (S)-3-Hydroxybutanoyl-CoA. (S)-3-Hydroxybutanoyl-CoA <=> Crotonoyl-CoA + H2O (R03026, EC 4.2.1.17). Catalysed by 3-hydroxyacyl-CoA dehydrogenase / enoyl-CoA hydratase / 3-hydroxybutyryl-CoA epimerase: BurJV3_3012.
* (S)-3-Hydroxybutanoyl-CoA <=> Acetoacetyl-CoA. (S)-3-Hydroxybutanoyl-CoA + NAD+ <=> Acetoacetyl-CoA + NADH + H+ (R01975, EC 1.1.1.35). Catalysed by 3-hydroxyacyl-CoA dehydrogenase / enoyl-CoA hydratase / 3-hydroxybutyryl-CoA epimerase: BurJV3_3012; 3-hydroxyacyl-CoA dehydrogenase: BurJV3_1700.
* Acetoacetyl-CoA <=> Acetyl-CoA. 2 Acetyl-CoA <=> CoA + Acetoacetyl-CoA (R00238, EC 2.3.1.16, 2.3.1.9). Catalysed by acetyl-CoA C-acetyltransferase: BurJV3_0117, BurJV3_2985; acetyl-CoA acyltransferase: BurJV3_1699.
* Acetoacetyl-CoA <=> (R)-3-Hydroxybutanoyl-CoA. (R)-3-Hydroxybutanoyl-CoA + NADP+ <=> Acetoacetyl-CoA + NADPH + H+ (R01977, EC 1.1.1.36). Catalysed by acetoacetyl-CoA reductase: BurJV3_2766, BurJV3_3399.
* Oxaloacetate + Acetyl-CoA <=> Citrate. Citrate + CoA <=> Acetyl-CoA + H2O + Oxaloacetate (R00351, EC 2.3.3.1, 2.3.3.5). Catalysed by citrate synthase: BurJV3_3282; 2-methylcitrate synthase: BurJV3_3057.
* Isocitrate <=> Oxalosuccinate. Isocitrate + NADP+ <=> Oxalosuccinate + NADPH + H+ (R01899, EC 1.1.1.42). Catalysed by isocitrate dehydrogenase: BurJV3_3718.
* Oxalosuccinate <=> 2-Oxoglutarate. Oxalosuccinate <=> 2-Oxoglutarate + CO2 (R00268, EC 1.1.1.42). Catalysed by isocitrate dehydrogenase: BurJV3_3718.
* 2-Oxoglutarate <=> L-Glutamate. L-Glutamate + NADP+ + H2O <=> 2-Oxoglutarate + Ammonia + NADPH + H+ (R00248, EC 1.4.1.13). Catalysed by glutamate synthase (NADPH) large chain: BurJV3_0063; glutamate synthase (NADPH) small chain: BurJV3_0062.
* 5-Aminopentanoate <=> 5-Oxopentanoate. 5-Aminopentanoate + 2-Oxoglutarate <=> 5-Oxopentanoate + L-Glutamate (R02274, EC 2.6.1.48). Catalysed by 4-aminobutyrate aminotransferase / (S)-3-amino-2-methylpropionate transaminase / 5-aminovalerate transaminase: BurJV3_1171.
* 5-Oxopentanoate <=> Glutarate. 5-Oxopentanoate + NAD+ + H2O <=> Glutarate + NADH + H+ (R02401, EC 1.2.1.20). Catalysed by succinate-semialdehyde dehydrogenase / glutarate-semialdehyde dehydrogenase: BurJV3_1336.
* Glutaryl-CoA <=> Crotonoyl-CoA. Glutaryl-CoA + Electron-transferring flavoprotein <=> Crotonoyl-CoA + Reduced electron-transferring flavoprotein + CO2 (R02488, EC 1.3.8.6). Catalysed by glutaryl-CoA dehydrogenase: BurJV3_0154.
* L-2-Aminoadipate 6-semialdehyde <=> L-2-Aminoadipate (R13037). Catalysed by L-aminoadipate-semialdehyde dehydrogenase: BurJV3_1766.
* 2-Oxoadipate <=> (R)-2-Hydroxyglutarate. 2-Oxoadipate + Oxygen <=> (R)-2-Hydroxyglutarate + CO2 (R13011, EC 1.13.11.93). Catalysed by 2-oxoadipate dioxygenase/decarboxylase: BurJV3_0380.
* Glycine <=> L-Serine. 5,10-Methylenetetrahydrofolate + Glycine + H2O <=> Tetrahydrofolate + L-Serine (R00945, EC 2.1.2.1). Catalysed by glycine hydroxymethyltransferase: BurJV3_0586.
* Hydroxypyruvate <=> D-Glycerate. D-Glycerate + NAD+ <=> Hydroxypyruvate + NADH + H+ (R01388, EC 1.1.1.81). Catalysed by glyoxylate/hydroxypyruvate/2-ketogluconate reductase: BurJV3_2881.
* 2-Phospho-D-glycerate <=> Phosphoenolpyruvate. 2-Phospho-D-glycerate <=> Phosphoenolpyruvate + H2O (R00658, EC 4.2.1.11). Catalysed by enolase 1/2/3: BurJV3_1508.
* trans-Cinnamate <=> cis-3-(3-Carboxyethenyl)-3,5-cyclohexadiene-1,2-diol. trans-Cinnamate + Oxygen + NADH + H+ <=> cis-3-(3-Carboxyethenyl)-3,5-cyclohexadiene-1,2-diol + NAD+ (R06783, EC 1.14.12.19). Catalysed by 3-phenylpropionate/trans-cinnamate dioxygenase ferredoxin component: BurJV3_0988.
* 5-Carboxy-2-pentenoyl-CoA <=> (3S)-3-Hydroxyadipyl-CoA. 5-Carboxy-2-pentenoyl-CoA + H2O <=> (3S)-3-Hydroxyadipyl-CoA (R06942, EC 4.2.1.17). Catalysed by 3-hydroxyacyl-CoA dehydrogenase / enoyl-CoA hydratase / 3-hydroxybutyryl-CoA epimerase: BurJV3_3012.
* (3S)-3-Hydroxyadipyl-CoA <=> 3-Oxoadipyl-CoA. (3S)-3-Hydroxyadipyl-CoA + NAD+ <=> 3-Oxoadipyl-CoA + NADH + H+ (R06941, EC 1.1.1.35). Catalysed by 3-hydroxyacyl-CoA dehydrogenase / enoyl-CoA hydratase / 3-hydroxybutyryl-CoA epimerase: BurJV3_3012.
* 3-Oxoadipyl-CoA <=> Succinyl-CoA. Succinyl-CoA + Acetyl-CoA <=> CoA + 3-Oxoadipyl-CoA (R00829, EC 2.3.1.16). Catalysed by acetyl-CoA acyltransferase: BurJV3_1699.
* 10-Formyltetrahydrofolate <=> 5,10-Methenyltetrahydrofolate. 5,10-Methenyltetrahydrofolate + H2O <=> 10-Formyltetrahydrofolate + H+ (R01655, EC 3.5.4.9). Catalysed by methylenetetrahydrofolate dehydrogenase (NADP+) / methenyltetrahydrofolate cyclohydrolase: BurJV3_1711.
* 5,10-Methenyltetrahydrofolate <=> 5,10-Methylenetetrahydrofolate. 5,10-Methylenetetrahydrofolate + NADP+ <=> 5,10-Methenyltetrahydrofolate + NADPH (R01220, EC 1.5.1.5). Catalysed by methylenetetrahydrofolate dehydrogenase (NADP+) / methenyltetrahydrofolate cyclohydrolase: BurJV3_1711.
* 5,10-Methylenetetrahydrofolate <=> 5-Methyltetrahydrofolate. 5-Methyltetrahydrofolate + NAD+ <=> 5,10-Methylenetetrahydrofolate + NADH + H+ (R07168, EC 1.5.1.54). Catalysed by methylenetetrahydrofolate reductase (NADH): BurJV3_0632, BurJV3_2080.
* (2R)-3-Sulfolactate <=> 3-Sulfopyruvate. (2R)-3-Sulfolactate + NAD+ <=> 3-Sulfopyruvate + NADH + H+ (R07136, EC 1.1.1.37). Catalysed by malate dehydrogenase: BurJV3_0796.
* L-Aspartate <=> 4-Phospho-L-aspartate. ATP + L-Aspartate <=> ADP + 4-Phospho-L-aspartate (R00480, EC 2.7.2.4). Catalysed by bifunctional aspartokinase / homoserine dehydrogenase 1: BurJV3_1807; bifunctional diaminopimelate decarboxylase / aspartate kinase: BurJV3_1005.
* 4-Phospho-L-aspartate <=> L-Aspartate 4-semialdehyde. L-Aspartate 4-semialdehyde + Orthophosphate + NADP+ <=> 4-Phospho-L-aspartate + NADPH + H+ (R02291, EC 1.2.1.11). Catalysed by aspartate-semialdehyde dehydrogenase: BurJV3_2880.
* 3-Oxopropanoate <=> Acetyl-CoA. 3-Oxopropanoate + CoA + NAD+ <=> Acetyl-CoA + CO2 + NADH + H+ (R00705, EC 1.2.1.18, 1.2.1.27). Catalysed by malonate-semialdehyde dehydrogenase (acetylating) / methylmalonate-semialdehyde dehydrogenase: BurJV3_0220.
* 3-Oxopropanoate <=> Acetyl-CoA. 3-Oxopropanoate + CoA + NADP+ <=> Acetyl-CoA + CO2 + NADPH + H+ (R00706, EC 1.2.1.18). Catalysed by malonate-semialdehyde dehydrogenase (acetylating) / methylmalonate-semialdehyde dehydrogenase: BurJV3_0220.
* D-Fructose 6-phosphate <=> D-Fructose 1,6-bisphosphate. ATP + D-Fructose 6-phosphate <=> ADP + D-Fructose 1,6-bisphosphate (R00756, EC 2.7.1.11). Catalysed by ATP-dependent phosphofructokinase / diphosphate-dependent phosphofructokinase: BurJV3_3336.
* (S)-Malate <=> Pyruvate + CO2. (S)-Malate + NADP+ <=> Pyruvate + CO2 + NADPH + H+ (R00216, EC 1.1.1.40). Catalysed by malate dehydrogenase (oxaloacetate-decarboxylating)(NADP+): BurJV3_3389.
* Sulfite <=> Hydrogen sulfide. Hydrogen sulfide + 3 NADP+ + 3 H2O <=> Sulfite + 3 NADPH + 3 H+ (R00858, EC 1.8.1.2). Catalysed by sulfite reductase (NADPH) flavoprotein alpha-component: BurJV3_0977, BurJV3_2274, BurJV3_3668.
* 3-(Methylthio)propanoyl-CoA <=> 3-(Methylthio)acryloyl-CoA. 3-(Methylthio)propanoyl-CoA + Acceptor <=> 3-(Methylthio)acryloyl-CoA + Reduced acceptor (R11130, EC 1.3.99.41). Catalysed by 3-(methylsulfanyl)propanoyl-CoA dehydrogenase: BurJV3_2792.
* Thiosulfate <=> Tetrathionate. 2 Thiosulfate + 2 Ferricytochrome c <=> Tetrathionate + 2 Ferrocytochrome c (R00029, EC 1.8.2.2). Catalysed by thiosulfate dehydrogenase: BurJV3_1545.
* Glycolate <=> Glyoxylate. Glycolate + NADP+ <=> Glyoxylate + NADPH + H+ (R00465, EC 1.1.1.79). Catalysed by glyoxylate/hydroxypyruvate/2-ketogluconate reductase: BurJV3_2881.
* Succinate <=> Succinyl-CoA. Succinyl-CoA + Acetate <=> Acetyl-CoA + Succinate (R10343, EC 2.8.3.18). Catalysed by succinyl-CoA:acetate CoA-transferase: BurJV3_0381.
* Fumarate + Acetoacetate <=> 4-Fumarylacetoacetate. Acetoacetate + Fumarate <=> 4-Fumarylacetoacetate + H2O (R01364, EC 3.7.1.2). Catalysed by fumarylacetoacetate (FAA) hydrolase: BurJV3_0499.
* Pyruvate <=> Phosphoenolpyruvate. ATP + Pyruvate <=> ADP + Phosphoenolpyruvate (R00200, EC 2.7.1.40). Catalysed by pyruvate kinase: BurJV3_3243.
